blankName (saracardoso/Metabolic_Models): Transport reactions (part 19 of 21)
Organism: Homo sapiens
4034 reactions and 586 genes.

3768. Transport of Palmitoleoyl-Carnitine
   Na+ [cytosol] + palmitoleoyl-carnitine [cytosol] → Na+ [extracellular] + palmitoleoyl-carnitine [extracellular]
   Genes: SLC22A5 Closed in the default model.

3769. Transport of Palmitoleoyl-Carnitine
   palmitoleoyl-carnitine [extracellular] → palmitoleoyl-carnitine [cytosol] Closed in the default model.

3770. Transport of Elaidic Carnitine, Sodium Symport, EC 3.1.1.4
   (9E)-octadecenoylcarnitine [cytosol] + Na+ [cytosol] → Na+ [extracellular] + (9E)-octadecenoylcarnitine [extracellular] Closed in the default model.

3771. Transport of Elaidic Carnitine by Diffusion
   (9E)-octadecenoylcarnitine [cytosol] ⇌ (9E)-octadecenoylcarnitine [extracellular]

3772. Transport of Elaidic Carnitine
   (9E)-octadecenoylcarnitine [extracellular] → (9E)-octadecenoylcarnitine [cytosol] Closed in the default model.

3773. Transport of Tetradecanoyl Carnitine, Sodium Symport, EC 3.1.1.4
   Na+ [cytosol] + tetradecenoylcarnitine(5) [cytosol] ⇌ Na+ [extracellular] + tetradecenoylcarnitine(5) [extracellular]

3774. Transport of Tetradecanoyl Carnitine
   tetradecenoylcarnitine(5) [extracellular] → tetradecenoylcarnitine(5) [cytosol] Closed in the default model.

3775. Transport of 12-Hydroperoxyeicosa-5, 8, 10, 14-Tetraenoate, by FATP, EC 3.1.1.4
   12(S)-HPETE [cytosol] + ATP [cytosol] + H2O [cytosol] → 12(S)-HPETE [extracellular] + ADP [cytosol] + H+ [cytosol] + Pi [cytosol]
   Evidence: PMID 9831619, 5555776, 23104810 Closed in the default model.

3776. Transport of 12-Hydroperoxyeicosa-5, 8, 10, 14-Tetraenoate, by Diffusion
   12(S)-HPETE [extracellular] → 12(S)-HPETE [cytosol]
   Evidence: PMID 17494091, 17164132, 8593700

3777. Transport of 15(S)-HPETE, Active Transport, EC 3.1.1.4
   15(S)-HPETE [cytosol] + ATP [cytosol] + H2O [cytosol] → ADP [cytosol] + H+ [cytosol] + Pi [cytosol] + 15(S)-HPETE [extracellular]
   Evidence: PMID 23104810 Closed in the default model.

3778. Transport of 15(S)-HPETE, Diffusion
   15(S)-HPETE [extracellular] → 15(S)-HPETE [cytosol]
   Evidence: PMID 17494091, 17164132, 8593700

3779. Transport of 5-Amino-4-Oxopentanoate, Proton Symport, EC 3.1.1.4
   5-aminolevulinate [cytosol] + 2 H+ [cytosol] ⇌ 2 H+ [extracellular] + 5-aminolevulinate [extracellular]
   Evidence: PMID 11752223

3780. 5-Aminolevulinate Transport in via Proton Symport
   H+ [extracellular] + 5-aminolevulinate [extracellular] → 5-aminolevulinate [cytosol] + H+ [cytosol]
   Evidence: PMID 21749716 Closed in the default model.

3781. Transport of 11, 12-EET, FATP
   11,12-EET [cytosol] + ATP [cytosol] + H2O [cytosol] → ADP [cytosol] + H+ [cytosol] + Pi [cytosol] + 11,12-EET [extracellular]
   Evidence: PMID 23104810 Closed in the default model.

3782. Transport of 11, 12-EET, Diffusion
   11,12-EET [extracellular] → 11,12-EET [cytosol]
   Evidence: PMID 17494091, 17164132, 8593700

3783. Transport of 14, 15-EET, Active Transport
   14,15-EET [cytosol] + ATP [cytosol] + H2O [cytosol] → ADP [cytosol] + H+ [cytosol] + Pi [cytosol] + 14,15-EET [extracellular]
   Evidence: PMID 9831619, 5555776, 23104810 Closed in the default model.

3784. Transport of 14, 15-EET, Diffusion
   14,15-EET [extracellular] → 14,15-EET [cytosol]
   Evidence: PMID 17494091, 17164132, 8593700

3785. Transport of 12S-HHT, FATP
   12(S)-HHT [cytosol] + ATP [cytosol] + H2O [cytosol] → ADP [cytosol] + H+ [cytosol] + Pi [cytosol] + 12(S)-HHT [extracellular]
   Evidence: PMID 24653705, 9831619, 5555776, 23104810

3786. Transport of 12S-HHT by Diffusion
   12(S)-HHT [extracellular] → 12(S)-HHT [cytosol]
   Evidence: PMID 17494091, 17164132, 8593700 Closed in the default model.

3787. Transport of 15-Hydroxy- (8Z, 11Z, 13E)-Eicosatrienoate, Active Transport
   15(S)-HETrE [cytosol] + ATP [cytosol] + H2O [cytosol] → ADP [cytosol] + H+ [cytosol] + Pi [cytosol] + 15(S)-HETrE [extracellular]
   Evidence: PMID 24653705, 9831619, 5555776, 23104810 Closed in the default model.

3788. Transport of 15-Hydroxy- (8Z, 11Z, 13E)-Eicosatrienoate, Active
   ATP [cytosol] + H2O [cytosol] + 15(S)-HETrE [extracellular] → 15(S)-HETrE [cytosol] + ADP [cytosol] + H+ [cytosol] + Pi [cytosol]
   Genes: SLC27A5 or SLC27A6 or SLC27A1 or SLC27A2 or SLC27A3 or SLC27A4
   Evidence: PMID 16868315, 17901542, 16357361, 17495600

3789. Transport of 15(S)-HEPE, Active Transport
   15(S)-HEPE [cytosol] + ATP [cytosol] + H2O [cytosol] → ADP [cytosol] + H+ [cytosol] + Pi [cytosol] + 15(S)-HEPE [extracellular]
   Evidence: PMID 24653705, 9831619, 5555776, 23104810 Closed in the default model.

3790. Transport of 15(S)-HEPE, Diffusion
   15(S)-HEPE [extracellular] → 15(S)-HEPE [cytosol]
   Evidence: PMID 17494091, 17164132, 8593700

3791. Transport of 14, 15-DIHETE, Active Transport
   14,15-DiHETE [cytosol] + ATP [cytosol] + H2O [cytosol] → ADP [cytosol] + H+ [cytosol] + Pi [cytosol] + 14,15-DiHETE [extracellular]
   Evidence: PMID 24653705, 9831619, 5555776, 23104810 Closed in the default model.

3792. Transport of 14, 15-DIHETE, Diffusion
   14,15-DiHETE [extracellular] → 14,15-DiHETE [cytosol]
   Evidence: PMID 17494091, 17164132, 8593700

3793. Malonate Transport, Antiport with Chloride
   chloride [extracellular] + malonate [cytosol] → chloride [cytosol] + malonate [extracellular]
   Evidence: PMID 3627105 Closed in the default model.

3794. Transport of L-Cysteate, Taurine Transport System
   chloride [extracellular] + 2 Na+ [extracellular] + L-cysteate [extracellular] → chloride [cytosol] + L-cysteate [cytosol] + 2 Na+ [cytosol]
   Evidence: PMID 4716833 Closed in the default model.

3795. Transport of L-Cysteate, Diffusion
   L-cysteate [cytosol] → L-cysteate [mitochondria]

3796. Secretion of P-Cresol Sulfate
   P-Cresol Sulfate [cytosol] → P-Cresol Sulfate [extracellular]
   Evidence: PMID 21343587

3797. Uptake of P-Cresol Sulfate
   P-Cresol Sulfate [extracellular] → P-Cresol Sulfate [cytosol]
   Evidence: PMID 21343587 Closed in the default model.

3798. 3-Hydroxycinnamic Acid Uptake
   3-Hydroxycinnamic Acid [extracellular] → 3-Hydroxycinnamic Acid [cytosol]
   Evidence: PMID 12904817 Closed in the default model.

3799. 3-Hydroxycinanmic Acid Secretion
   3-Hydroxycinnamic Acid [cytosol] → 3-Hydroxycinnamic Acid [extracellular]
   Evidence: PMID 12904817 Closed in the default model.

3800. 3-Hydroxyphenylpropionic Acid Uptake
   3-Hydroxyphenylpropionic Acid (3-Hppa) [extracellular] → 3-Hydroxyphenylpropionic Acid (3-Hppa) [cytosol]
   Evidence: PMID 12904817, 12663291 Closed in the default model.

3801. 3-Hydroxyphenylpropionic Acid Secretion
   3-Hydroxyphenylpropionic Acid (3-Hppa) [cytosol] → 3-Hydroxyphenylpropionic Acid (3-Hppa) [extracellular]
   Evidence: PMID 12904817, 12663291 Closed in the default model.

3802. Transport of L-Normetanephrine
   normetanephrine [extracellular] → normetanephrine [cytosol]
   Evidence: PMID 24870542 Closed in the default model.

3803. L-Normetanephrine Seceretion via Secretory Vesicle (ATP Driven)
   2 ATP [cytosol] + 2 H2O [cytosol] + 3 normetanephrine [cytosol] → 2 ADP [cytosol] + 2 H+ [cytosol] + 2 Pi [cytosol] + 3 normetanephrine [extracellular]
   Evidence: PMID 21749716

3804. N-Acetylneuraminate Proton Symport, EC 3.1.4.12
   H+ [extracellular] + N-acetylneuraminate [extracellular] → H+ [cytosol] + N-acetylneuraminate [cytosol]
   Evidence: PMID 21749716

3805. N-Acetylneuraminate Export
   N-acetylneuraminate [cytosol] → N-acetylneuraminate [extracellular]
   Evidence: PMID 25901891 Closed in the default model.

3806. Transport of 1-Phosphatidyl-1D-Myo-Inositol
   PI pool [cytosol] → PI pool [extracellular]
   Evidence: PMID 8145081 Closed in the default model.

3807. Transport of 1-Phosphatidyl-1D-Myo-Inositol, Vescicular, EC 3.6.3.44, 3.6.3.1
   PI pool [extracellular] → PI pool [cytosol]
   Evidence: PMID 10856719

3808. Transport of 1-Palmitoylglycerophosphoinositol
   1-Palmitoylglycerophosphoinositol [cytosol] → 1-Palmitoylglycerophosphoinositol [extracellular]
   Evidence: PMID 8145081 Closed in the default model.

3809. Transport of 1-Palmitoylglycerophosphoinositol, Vescicular
   1-Palmitoylglycerophosphoinositol [extracellular] → 1-Palmitoylglycerophosphoinositol [cytosol]
   Evidence: PMID 10856719 Closed in the default model.

3810. Transport of 1-Arachidonoylglycerophosphoinositol
   1-Arachidonoylglycerophosphoinositol [cytosol] → 1-Arachidonoylglycerophosphoinositol [extracellular]
   Evidence: PMID 8145081 Closed in the default model.

3811. Transport of 1-Arachidonoylglycerophosphoinositol, Vescicular
   1-Arachidonoylglycerophosphoinositol [extracellular] → 1-Arachidonoylglycerophosphoinositol [cytosol]
   Evidence: PMID 10856719 Closed in the default model.

3812. Transport of 1-Stearoylglycerophosphoinositol
   1-Stearoylglycerophosphoinositol [cytosol] → 1-Stearoylglycerophosphoinositol [extracellular]
   Evidence: PMID 8145081 Closed in the default model.

3813. Transport of 1-Stearoylglycerophosphoinositol, Vescicular
   1-Stearoylglycerophosphoinositol [extracellular] → 1-Stearoylglycerophosphoinositol [cytosol]
   Evidence: PMID 10856719 Closed in the default model.

3814. Transport of 1-Docosahexenoylglycerophosphocholine (Delta 4, 7, 10, 13, 16, 19), Sn1-Lpc (22:6), EC 3.6.3.44, 3.6.3.1
   ATP [cytosol] + H2O [cytosol] + 1-Docosahexenoylglycerophosphocholine (Delta 4, 7, 10, 13, 16, 19), Sn1-Lpc (22:6) [cytosol] → ADP [cytosol] + H+ [cytosol] + Pi [cytosol] + 1-Docosahexenoylglycerophosphocholine (Delta 4, 7, 10, 13, 16, 19), Sn1-Lpc (22:6) [extracellular]
   Genes: ABCB4 or ATP8B1 or ATP8B2 or ABCA1 or ATP10A
   Evidence: PMID 9070263, 11355874, 25947375 Closed in the default model.

3815. Transport of 1-Docosahexenoylglycerophosphocholine (Delta 4, 7, 10, 13, 16, 19), Sn1-Lpc (22:6), Vescicular, EC 3.6.3.44, 3.6.3.1
   1-Docosahexenoylglycerophosphocholine (Delta 4, 7, 10, 13, 16, 19), Sn1-Lpc (22:6) [extracellular] → 1-Docosahexenoylglycerophosphocholine (Delta 4, 7, 10, 13, 16, 19), Sn1-Lpc (22:6) [cytosol]
   Evidence: PMID 10856719 Closed in the default model.

3816. Transport of 2-Linoleoylglycerophosphocholine, EC 3.6.3.44, 3.6.3.1
   ATP [cytosol] + H2O [cytosol] + 2-Linoleoylglycerophosphocholine [cytosol] → ADP [cytosol] + H+ [cytosol] + Pi [cytosol] + 2-Linoleoylglycerophosphocholine [extracellular]
   Genes: ABCB4 or ATP8B1 or ATP8B2 or ABCA1 or ATP10A
   Evidence: PMID 9070263, 11355874, 25947375 Closed in the default model.

3817. Transport of 2-Linoleoylglycerophosphocholine, Vescicular
   2-Linoleoylglycerophosphocholine [extracellular] → 2-Linoleoylglycerophosphocholine [cytosol]
   Evidence: PMID 10856719 Closed in the default model.

3818. Transport of 2-Oleoylglycerophosphocholine, EC 3.6.3.44, 3.6.3.1
   ATP [cytosol] + H2O [cytosol] + 2-Oleoylglycerophosphocholine [cytosol] → ADP [cytosol] + H+ [cytosol] + Pi [cytosol] + 2-Oleoylglycerophosphocholine [extracellular]
   Genes: ABCB4 or ATP8B1 or ATP8B2 or ABCA1 or ATP10A
   Evidence: PMID 9070263, 11355874, 25947375 Closed in the default model.

3819. Transport of 2-Oleoylglycerophosphocholine, Vescicular
   2-Oleoylglycerophosphocholine [extracellular] → 2-Oleoylglycerophosphocholine [cytosol]
   Evidence: PMID 10856719 Closed in the default model.

3820. Transport of 2-Stearoylglycerophosphocholine, EC 3.6.3.44, 3.6.3.1
   ATP [cytosol] + H2O [cytosol] + 2-Stearoylglycerophosphocholine [cytosol] → ADP [cytosol] + H+ [cytosol] + Pi [cytosol] + 2-Stearoylglycerophosphocholine [extracellular]
   Genes: ABCB4 or ATP8B1 or ATP8B2 or ABCA1 or ATP10A
   Evidence: PMID 9070263, 11355874, 25947375 Closed in the default model.

3821. Transport of 2-Stearoylglycerophosphocholine, Vescicular
   2-Stearoylglycerophosphocholine [extracellular] → 2-Stearoylglycerophosphocholine [cytosol]
   Evidence: PMID 10856719 Closed in the default model.

3822. Transport of 1-Arachidonoyl-Glycero-3-Phosphocholine, EC 3.6.3.44, 3.6.3.1
   ATP [cytosol] + H2O [cytosol] + 1-Arachidonoyl-Glycero-3-Phosphocholine [cytosol] → ADP [cytosol] + H+ [cytosol] + Pi [cytosol] + 1-Arachidonoyl-Glycero-3-Phosphocholine [extracellular]
   Genes: ABCB4 or ATP8B1 or ATP8B2 or ABCA1 or ATP10A
   Evidence: PMID 9070263, 11355874, 25947375 Closed in the default model.

3823. Transport of 1-Arachidonoyl-Glycero-3-Phosphocholine, Vescicular
   1-Arachidonoyl-Glycero-3-Phosphocholine [extracellular] → 1-Arachidonoyl-Glycero-3-Phosphocholine [cytosol]
   Evidence: PMID 10856719 Closed in the default model.

3824. Transport of 1-Docosahexaenoylglycerophosphocholine, EC 3.6.3.44, 3.6.3.1
   ATP [cytosol] + H2O [cytosol] + 1-Docosahexaenoylglycerophosphocholine [cytosol] → ADP [cytosol] + H+ [cytosol] + Pi [cytosol] + 1-Docosahexaenoylglycerophosphocholine [extracellular]
   Genes: ABCB4 or ATP8B1 or ATP8B2 or ABCA1 or ATP10A
   Evidence: PMID 9070263, 11355874, 25947375 Closed in the default model.

3825. Transport of 1-Docosahexaenoylglycerophosphocholine, Vescicular
   1-Docosahexaenoylglycerophosphocholine [extracellular] → 1-Docosahexaenoylglycerophosphocholine [cytosol]
   Evidence: PMID 10856719 Closed in the default model.

3826. Transport of 1-Eicosadienoylglycerophosphocholine (Delta 11, 14), EC 3.6.3.44, 3.6.3.1
   ATP [cytosol] + H2O [cytosol] + 1-Eicosadienoylglycerophosphocholine (Delta 11,14) [cytosol] → ADP [cytosol] + H+ [cytosol] + Pi [cytosol] + 1-Eicosadienoylglycerophosphocholine (Delta 11,14) [extracellular]
   Genes: ABCB4 or ATP8B1 or ATP8B2 or ABCA1 or ATP10A
   Evidence: PMID 9070263, 11355874, 25947375 Closed in the default model.

3827. Transport of 1-Eicosadienoylglycerophosphocholine (Delta 11, 14), Vescicular
   1-Eicosadienoylglycerophosphocholine (Delta 11,14) [extracellular] → 1-Eicosadienoylglycerophosphocholine (Delta 11,14) [cytosol]
   Evidence: PMID 10856719 Closed in the default model.

3828. Transport of 1-Eicosatrienoylglycerophosphocholine (Delta 11, 14, 17), EC 3.6.3.44, 3.6.3.1
   ATP [cytosol] + H2O [cytosol] + 1-Eicosatrienoylglycerophosphocholine (Delta 11, 14, 17) [cytosol] → ADP [cytosol] + H+ [cytosol] + Pi [cytosol] + 1-Eicosatrienoylglycerophosphocholine (Delta 11, 14, 17) [extracellular]
   Genes: ABCB4 or ATP8B1 or ATP8B2 or ABCA1 or ATP10A
   Evidence: PMID 9070263, 11355874, 25947375 Closed in the default model.

3829. Transport of 1-Eicosatrienoylglycerophosphocholine (Delta 11, 14, 17), Vescicular
   1-Eicosatrienoylglycerophosphocholine (Delta 11, 14, 17) [extracellular] → 1-Eicosatrienoylglycerophosphocholine (Delta 11, 14, 17) [cytosol]
   Evidence: PMID 10856719 Closed in the default model.

3830. Transport of 1-Heptadecanoylglycerophosphocholine, EC 3.6.3.44, 3.6.3.1
   ATP [cytosol] + H2O [cytosol] + 1-Heptadecanoylglycerophosphocholine [cytosol] → ADP [cytosol] + H+ [cytosol] + Pi [cytosol] + 1-Heptadecanoylglycerophosphocholine [extracellular]
   Genes: ABCB4 or ATP8B1 or ATP8B2 or ABCA1 or ATP10A
   Evidence: PMID 9070263, 11355874, 25947375 Closed in the default model.

3831. Transport of 1-Heptadecanoylglycerophosphocholine, Vescicular
   1-Heptadecanoylglycerophosphocholine [extracellular] → 1-Heptadecanoylglycerophosphocholine [cytosol]
   Evidence: PMID 10856719 Closed in the default model.

3832. Transport of 1-Linoleoylglycerophosphocholine (Delta 9, 12), EC 3.6.3.44, 3.6.3.1
   ATP [cytosol] + H2O [cytosol] + 1-Linoleoylglycerophosphocholine (Delta 9,12) [cytosol] → ADP [cytosol] + H+ [cytosol] + Pi [cytosol] + 1-Linoleoylglycerophosphocholine (Delta 9,12) [extracellular]
   Genes: ABCB4 or ATP8B1 or ATP8B2 or ABCA1 or ATP10A
   Evidence: PMID 9070263, 11355874, 25947375 Closed in the default model.

3833. Transport of 1-Linoleoylglycerophosphocholine (Delta 9, 12), Vescicular, EC 3.6.3.44, 3.6.3.1
   1-Linoleoylglycerophosphocholine (Delta 9,12) [extracellular] → 1-Linoleoylglycerophosphocholine (Delta 9,12) [cytosol]
   Evidence: PMID 10856719 Closed in the default model.

3834. Transport of 1-Myristoylglycerophosphocholine, EC 3.6.3.44, 3.6.3.1
   ATP [cytosol] + H2O [cytosol] + 1-Myristoylglycerophosphocholine [cytosol] → ADP [cytosol] + H+ [cytosol] + Pi [cytosol] + 1-Myristoylglycerophosphocholine [extracellular]
   Genes: ABCB4 or ATP8B1 or ATP8B2 or ABCA1 or ATP10A
   Evidence: PMID 9070263, 11355874, 25947375 Closed in the default model.

3835. Transport of 1-Myristoylglycerophosphocholine, Vescicular
   1-Myristoylglycerophosphocholine [extracellular] → 1-Myristoylglycerophosphocholine [cytosol]
   Evidence: PMID 10856719 Closed in the default model.

3836. Transport of 1-Pentadecanoylglycerophosphocholine, Sn1-Lpc (15:0), EC 3.6.3.44, 3.6.3.1
   ATP [cytosol] + H2O [cytosol] + 1-Pentadecanoylglycerophosphocholine, Sn1-Lpc (15:0) [cytosol] → ADP [cytosol] + H+ [cytosol] + Pi [cytosol] + 1-Pentadecanoylglycerophosphocholine, Sn1-Lpc (15:0) [extracellular]
   Genes: ABCB4 or ATP8B1 or ATP8B2 or ABCA1 or ATP10A
   Evidence: PMID 9070263, 11355874, 25947375 Closed in the default model.

3837. Transport of 1-Pentadecanoylglycerophosphocholine, Sn1-Lpc (15:0), Vescicular
   1-Pentadecanoylglycerophosphocholine, Sn1-Lpc (15:0) [extracellular] → 1-Pentadecanoylglycerophosphocholine, Sn1-Lpc (15:0) [cytosol]
   Evidence: PMID 10856719 Closed in the default model.

3838. Transport of 1-Octadeca-Trienoylglycerophosphocholine, Sn1-Lpc (18:3, Delta 9, 12, 15), EC 3.6.3.44, 3.6.3.1
   ATP [cytosol] + H2O [cytosol] + 1-Octadeca-Trienoylglycerophosphocholine, Sn1-Lpc (18:3, Delta 9, 12, 15) [cytosol] → ADP [cytosol] + H+ [cytosol] + Pi [cytosol] + 1-Octadeca-Trienoylglycerophosphocholine, Sn1-Lpc (18:3, Delta 9, 12, 15) [extracellular]
   Genes: ABCB4 or ATP8B1 or ATP8B2 or ABCA1 or ATP10A
   Evidence: PMID 9070263, 11355874, 25947375 Closed in the default model.

3839. Transport of 1-Octadeca-Trienoylglycerophosphocholine, Sn1-Lpc (18:3, Delta 9, 12, 15), Vescicular
   1-Octadeca-Trienoylglycerophosphocholine, Sn1-Lpc (18:3, Delta 9, 12, 15) [extracellular] → 1-Octadeca-Trienoylglycerophosphocholine, Sn1-Lpc (18:3, Delta 9, 12, 15) [cytosol]
   Evidence: PMID 10856719 Closed in the default model.

3840. Transport of 1-Octadeca-Trienoylglycerophosphocholine, Sn1-Lpc (18:3, Delta 6, 9, 12), EC 3.6.3.44, 3.6.3.1
   ATP [cytosol] + H2O [cytosol] + 1-Octadeca-Trienoylglycerophosphocholine, Sn1-Lpc (18:3, Delta 6, 9, 12) [cytosol] → ADP [cytosol] + H+ [cytosol] + Pi [cytosol] + 1-Octadeca-Trienoylglycerophosphocholine, Sn1-Lpc (18:3, Delta 6, 9, 12) [extracellular]
   Genes: ABCB4 or ATP8B1 or ATP8B2 or ABCA1 or ATP10A
   Evidence: PMID 9070263, 11355874, 25947375 Closed in the default model.

3841. Transport of 1-Octadeca-Trienoylglycerophosphocholine, Sn1-Lpc (18:3, Delta 6, 9, 12), Vescicular
   1-Octadeca-Trienoylglycerophosphocholine, Sn1-Lpc (18:3, Delta 6, 9, 12) [extracellular] → 1-Octadeca-Trienoylglycerophosphocholine, Sn1-Lpc (18:3, Delta 6, 9, 12) [cytosol]
   Evidence: PMID 10856719 Closed in the default model.

3842. Transport of 1-NoNADecanoylglycerophosphocholine, Sn1-Lpc (19:0), EC 3.6.3.44, 3.6.3.1
   ATP [cytosol] + H2O [cytosol] + 1-Nonadecanoylglycerophosphocholine, Sn1-Lpc (19:0) [cytosol] → ADP [cytosol] + H+ [cytosol] + Pi [cytosol] + 1-Nonadecanoylglycerophosphocholine, Sn1-Lpc (19:0) [extracellular]
   Genes: ABCB4 or ATP8B1 or ATP8B2 or ABCA1 or ATP10A
   Evidence: PMID 9070263, 11355874, 25947375 Closed in the default model.

3843. Transport of 1-NoNADecanoylglycerophosphocholine, Sn1-Lpc (19:0), Vescicular, EC 3.6.3.44, 3.6.3.1
   1-Nonadecanoylglycerophosphocholine, Sn1-Lpc (19:0) [extracellular] → 1-Nonadecanoylglycerophosphocholine, Sn1-Lpc (19:0) [cytosol]
   Evidence: PMID 10856719 Closed in the default model.

3844. Transport of 1-Eicosenoylglycerophosphocholine (Delta 11) , Sn1-Lpc (20:1), EC 3.6.3.44, 3.6.3.1
   ATP [cytosol] + H2O [cytosol] + 1-Eicosenoylglycerophosphocholine (Delta 11) ,Sn1-Lpc (20:1) [cytosol] → ADP [cytosol] + H+ [cytosol] + Pi [cytosol] + 1-Eicosenoylglycerophosphocholine (Delta 11) ,Sn1-Lpc (20:1) [extracellular]
   Genes: ABCB4 or ATP8B1 or ATP8B2 or ABCA1 or ATP10A
   Evidence: PMID 9070263, 11355874, 25947375 Closed in the default model.

3845. Transport of 1-Eicosenoylglycerophosphocholine (Delta 11) , Sn1-Lpc (20:1), Vescicular, EC 3.6.3.44, 3.6.3.1
   1-Eicosenoylglycerophosphocholine (Delta 11) ,Sn1-Lpc (20:1) [extracellular] → 1-Eicosenoylglycerophosphocholine (Delta 11) ,Sn1-Lpc (20:1) [cytosol]
   Evidence: PMID 10856719 Closed in the default model.

3846. Transport of 1-Dihomo-Linolenoylglycerophosphocholine (20:3, Delta 8, 11, 14), Lysopc A C20:3, EC 3.6.3.44, 3.6.3.1
   ATP [cytosol] + H2O [cytosol] + 1-Dihomo-Linolenoylglycerophosphocholine (20:3, Delta 8, 11, 14), Lysopc A C20:3 [cytosol] → ADP [cytosol] + H+ [cytosol] + Pi [cytosol] + 1-Dihomo-Linolenoylglycerophosphocholine (20:3, Delta 8, 11, 14), Lysopc A C20:3 [extracellular]
   Genes: ABCB4 or ATP8B1 or ATP8B2 or ABCA1 or ATP10A
   Evidence: PMID 9070263, 11355874, 25947375 Closed in the default model.

3847. Transport of 1-Dihomo-Linolenoylglycerophosphocholine (20:3, Delta 8, 11, 14), Lysopc A C20:3, Vescicular, EC 3.6.3.44, 3.6.3.1
   1-Dihomo-Linolenoylglycerophosphocholine (20:3, Delta 8, 11, 14), Lysopc A C20:3 [extracellular] → 1-Dihomo-Linolenoylglycerophosphocholine (20:3, Delta 8, 11, 14), Lysopc A C20:3 [cytosol]
   Evidence: PMID 10856719 Closed in the default model.

3848. Transport of 1-Eicosatetraenoylglycerophosphocholine (Delta 8, 11, 14, 17), Sn1-Lpc (20:4), EC 3.6.3.44, 3.6.3.1
   ATP [cytosol] + H2O [cytosol] + 1-Eicosatetraenoylglycerophosphocholine (Delta 8, 11, 14, 17), Sn1-Lpc (20:4) [cytosol] → ADP [cytosol] + H+ [cytosol] + Pi [cytosol] + 1-Eicosatetraenoylglycerophosphocholine (Delta 8, 11, 14, 17), Sn1-Lpc (20:4) [extracellular]
   Genes: ABCB4 or ATP8B1 or ATP8B2 or ABCA1 or ATP10A
   Evidence: PMID 9070263, 11355874, 25947375 Closed in the default model.

3849. Transport of 1-Eicosatetraenoylglycerophosphocholine (Delta 8, 11, 14, 17), Sn1-Lpc (20:4), Vescicular, EC 3.6.3.44, 3.6.3.1
   1-Eicosatetraenoylglycerophosphocholine (Delta 8, 11, 14, 17), Sn1-Lpc (20:4) [extracellular] → 1-Eicosatetraenoylglycerophosphocholine (Delta 8, 11, 14, 17), Sn1-Lpc (20:4) [cytosol]
   Evidence: PMID 10856719 Closed in the default model.

3850. Transport of 1-Eicosapentenoylglycerophosphocholine (Delta 5, 8, 11, 14, 17), Sn1-Lpc (20:5), EC 3.6.3.44, 3.6.3.1
   ATP [cytosol] + H2O [cytosol] + 1-Eicosapentenoylglycerophosphocholine (Delta 5, 8, 11, 14, 17), Sn1-Lpc (20:5) [cytosol] → ADP [cytosol] + H+ [cytosol] + Pi [cytosol] + 1-Eicosapentenoylglycerophosphocholine (Delta 5, 8, 11, 14, 17), Sn1-Lpc (20:5) [extracellular]
   Genes: ABCB4 or ATP8B1 or ATP8B2 or ABCA1 or ATP10A
   Evidence: PMID 9070263, 11355874, 25947375 Closed in the default model.

3851. Transport of 1-Eicosapentenoylglycerophosphocholine (Delta 5, 8, 11, 14, 17), Sn1-Lpc (20:5), Vescicular, EC 3.6.3.44, 3.6.3.1
   1-Eicosapentenoylglycerophosphocholine (Delta 5, 8, 11, 14, 17), Sn1-Lpc (20:5) [extracellular] → 1-Eicosapentenoylglycerophosphocholine (Delta 5, 8, 11, 14, 17), Sn1-Lpc (20:5) [cytosol]
   Evidence: PMID 10856719 Closed in the default model.

3852. Transport of 1-Docosatetraenoylglycerophosphocholine (Delta 7, 10, 13, 16), Sn1-Lpc (22:4), EC 3.6.3.44, 3.6.3.1
   ATP [cytosol] + H2O [cytosol] + 1-Docosatetraenoylglycerophosphocholine (Delta 7, 10, 13, 16), Sn1-Lpc (22:4) [cytosol] → ADP [cytosol] + H+ [cytosol] + Pi [cytosol] + 1-Docosatetraenoylglycerophosphocholine (Delta 7, 10, 13, 16), Sn1-Lpc (22:4) [extracellular]
   Genes: ABCB4 or ATP8B1 or ATP8B2 or ABCA1 or ATP10A
   Evidence: PMID 9070263, 11355874, 25947375 Closed in the default model.

3853. Transport of 1-Docosatetraenoylglycerophosphocholine (Delta 7, 10, 13, 16), Sn1-Lpc (22:4), Vescicular, EC 3.6.3.44, 3.6.3.1
   1-Docosatetraenoylglycerophosphocholine (Delta 7, 10, 13, 16), Sn1-Lpc (22:4) [extracellular] → 1-Docosatetraenoylglycerophosphocholine (Delta 7, 10, 13, 16), Sn1-Lpc (22:4) [cytosol]
   Evidence: PMID 10856719 Closed in the default model.

3854. Transport of 1-Docosapentenoylglycerophosphocholine (Delta 7, 10, 13, 16, 19), Sn1-Lpc (22:5)-W3, EC 3.6.3.44, 3.6.3.1
   ATP [cytosol] + H2O [cytosol] + 1-Docosapentenoylglycerophosphocholine (Delta 7, 10, 13, 16, 19), Sn1-Lpc (22:5)-W3 [cytosol] → ADP [cytosol] + H+ [cytosol] + Pi [cytosol] + 1-Docosapentenoylglycerophosphocholine (Delta 7, 10, 13, 16, 19), Sn1-Lpc (22:5)-W3 [extracellular]
   Genes: ABCB4 or ATP8B1 or ATP8B2 or ABCA1 or ATP10A
   Evidence: PMID 9070263, 11355874, 25947375 Closed in the default model.

3855. Transport of 1-Docosapentenoylglycerophosphocholine (Delta 7, 10, 13, 16, 19), Sn1-Lpc (22:5)-W3, Vescicular, EC 3.6.3.44, 3.6.3.1
   1-Docosapentenoylglycerophosphocholine (Delta 7, 10, 13, 16, 19), Sn1-Lpc (22:5)-W3 [extracellular] → 1-Docosapentenoylglycerophosphocholine (Delta 7, 10, 13, 16, 19), Sn1-Lpc (22:5)-W3 [cytosol]
   Evidence: PMID 10856719 Closed in the default model.

3856. Transport of 1-Docosapentenoylglycerophosphocholine (Delta 4, 7, 10, 13, 16), Sn1-Lpc (22:5)-W6, EC 3.6.3.44, 3.6.3.1
   ATP [cytosol] + H2O [cytosol] + 1-Docosapentenoylglycerophosphocholine (Delta 4, 7, 10, 13, 16), Sn1-Lpc (22:5)-W6 [cytosol] → ADP [cytosol] + H+ [cytosol] + Pi [cytosol] + 1-Docosapentenoylglycerophosphocholine (Delta 4, 7, 10, 13, 16), Sn1-Lpc (22:5)-W6 [extracellular]
   Genes: ABCB4 or ATP8B1 or ATP8B2 or ABCA1 or ATP10A
   Evidence: PMID 9070263, 11355874, 25947375 Closed in the default model.

3857. Transport of 1-Docosapentenoylglycerophosphocholine (Delta 4, 7, 10, 13, 16), Sn1-Lpc (22:5)-W6, Vescicular, EC 3.6.3.44, 3.6.3.1
   1-Docosapentenoylglycerophosphocholine (Delta 4, 7, 10, 13, 16), Sn1-Lpc (22:5)-W6 [extracellular] → 1-Docosapentenoylglycerophosphocholine (Delta 4, 7, 10, 13, 16), Sn1-Lpc (22:5)-W6 [cytosol]
   Evidence: PMID 10856719 Closed in the default model.

3858. Transport of 1-Lignocericylglycerophosphocholine (24:0), Lysopc A C24, EC 3.6.3.44, 3.6.3.1
   ATP [cytosol] + H2O [cytosol] + 1-Lignocericylglycerophosphocholine (24:0), Lysopc A C24 [cytosol] → ADP [cytosol] + H+ [cytosol] + Pi [cytosol] + 1-Lignocericylglycerophosphocholine (24:0), Lysopc A C24 [extracellular]
   Genes: ABCB4 or ATP8B1 or ATP8B2 or ABCA1 or ATP10A
   Evidence: PMID 9070263, 11355874, 25947375 Closed in the default model.

3859. Transport of 1-Lignocericylglycerophosphocholine (24:0), Lysopc A C24, Vescicular, EC 3.6.3.44, 3.6.3.1
   1-Lignocericylglycerophosphocholine (24:0), Lysopc A C24 [extracellular] → 1-Lignocericylglycerophosphocholine (24:0), Lysopc A C24 [cytosol]
   Evidence: PMID 10856719 Closed in the default model.

3860. Transport of 1-Oleoylglycerophosphocholine (Delta 9), EC 3.6.3.44, 3.6.3.1
   ATP [cytosol] + H2O [cytosol] + 1-Oleoylglycerophosphocholine (Delta 9) [cytosol] → ADP [cytosol] + H+ [cytosol] + Pi [cytosol] + 1-Oleoylglycerophosphocholine (Delta 9) [extracellular]
   Genes: ABCB4 or ATP8B1 or ATP8B2 or ABCA1 or ATP10A
   Evidence: PMID 9070263, 11355874, 25947375 Closed in the default model.

3861. Transport of 1-Oleoylglycerophosphocholine (Delta 9), Vescicular, EC 3.6.3.44, 3.6.3.1
   1-Oleoylglycerophosphocholine (Delta 9) [extracellular] → 1-Oleoylglycerophosphocholine (Delta 9) [cytosol]
   Evidence: PMID 10856719 Closed in the default model.

3862. Transport of 1-Palmitoleoylglycerophosphocholine (Delta 9), EC 3.6.3.44, 3.6.3.1
   ATP [cytosol] + H2O [cytosol] + 1-Palmitoleoylglycerophosphocholine (Delta 9) [cytosol] → ADP [cytosol] + H+ [cytosol] + Pi [cytosol] + 1-Palmitoleoylglycerophosphocholine (Delta 9) [extracellular]
   Genes: ABCB4 or ATP8B1 or ATP8B2 or ABCA1 or ATP10A
   Evidence: PMID 9070263, 11355874, 25947375 Closed in the default model.

3863. Transport of 1-Palmitoleoylglycerophosphocholine (Delta 9), Vescicular, EC 3.6.3.44, 3.6.3.1
   1-Palmitoleoylglycerophosphocholine (Delta 9) [extracellular] → 1-Palmitoleoylglycerophosphocholine (Delta 9) [cytosol]
   Evidence: PMID 10856719 Closed in the default model.

3864. Transport of 1-Stearoylglycerophosphocholine, EC 3.6.3.44, 3.6.3.1
   ATP [cytosol] + H2O [cytosol] + 1-Stearoylglycerophosphocholine [cytosol] → ADP [cytosol] + H+ [cytosol] + Pi [cytosol] + 1-Stearoylglycerophosphocholine [extracellular]
   Genes: ABCB4 or ATP8B1 or ATP8B2 or ABCA1 or ATP10A
   Evidence: PMID 9070263, 11355874, 25947375 Closed in the default model.

3865. Transport of 1-Stearoylglycerophosphocholine, Vescicular, EC 3.6.3.44, 3.6.3.1
   1-Stearoylglycerophosphocholine [extracellular] → 1-Stearoylglycerophosphocholine [cytosol]
   Evidence: PMID 10856719 Closed in the default model.

3866. Transport of 1-Didecanoylglycerophosphoethanolamine (C12:0 Pe), EC 3.6.3.1
   ATP [cytosol] + H2O [cytosol] + 1-Didecanoylglycerophosphoethanolamine (C12:0 Pe) [cytosol] → ADP [cytosol] + H+ [cytosol] + Pi [cytosol] + 1-Didecanoylglycerophosphoethanolamine (C12:0 Pe) [extracellular]
   Genes: ATP11A or ATP11C
   Evidence: PMID 25947375

3867. Transport of 1-Didecanoylglycerophosphoethanolamine (C12:0 Pe), Vescicular, EC 3.6.3.44, 3.6.3.1
   1-Didecanoylglycerophosphoethanolamine (C12:0 Pe) [extracellular] → 1-Didecanoylglycerophosphoethanolamine (C12:0 Pe) [cytosol]
   Evidence: PMID 10856719

3868. Transport of 1-Tridecanoylglycerophosphoethanolamine (C13:0 Pe), EC 3.6.3.1
   ATP [cytosol] + H2O [cytosol] + 1-Tridecanoylglycerophosphoethanolamine (C13:0 Pe) [cytosol] → ADP [cytosol] + H+ [cytosol] + Pi [cytosol] + 1-Tridecanoylglycerophosphoethanolamine (C13:0 Pe) [extracellular]
   Genes: ATP11A or ATP11C
   Evidence: PMID 25947375

3869. Transport of 1-Tridecanoylglycerophosphoethanolamine (C13:0 Pe), Vescicular, EC 3.6.3.44, 3.6.3.1
   1-Tridecanoylglycerophosphoethanolamine (C13:0 Pe) [extracellular] → 1-Tridecanoylglycerophosphoethanolamine (C13:0 Pe) [cytosol]
   Evidence: PMID 10856719

3870. Transport of 1-Myristoylglycerophosphoethanolamine (C14:0 Pe), EC 3.6.3.1
   ATP [cytosol] + H2O [cytosol] + 1-Myristoylglycerophosphoethanolamine (C14:0 Pe) [cytosol] → ADP [cytosol] + H+ [cytosol] + Pi [cytosol] + 1-Myristoylglycerophosphoethanolamine (C14:0 Pe) [extracellular]
   Genes: ATP11A or ATP11C
   Evidence: PMID 25947375

3871. Transport of 1-Myristoylglycerophosphoethanolamine (C14:0 Pe), Vescicular, EC 3.6.3.44, 3.6.3.1
   1-Myristoylglycerophosphoethanolamine (C14:0 Pe) [extracellular] → 1-Myristoylglycerophosphoethanolamine (C14:0 Pe) [cytosol]
   Evidence: PMID 10856719

3872. Transport of 1-Pentadecanoylglycerophosphoethanolamine (C15:0 Pe), EC 3.6.3.1
   ATP [cytosol] + H2O [cytosol] + 1-Pentadecanoylglycerophosphoethanolamine (C15:0 Pe) [cytosol] → ADP [cytosol] + H+ [cytosol] + Pi [cytosol] + 1-Pentadecanoylglycerophosphoethanolamine (C15:0 Pe) [extracellular]
   Genes: ATP11A or ATP11C
   Evidence: PMID 25947375

3873. Transport of 1-Pentadecanoylglycerophosphoethanolamine (C15:0 Pe), Vescicular, EC 3.6.3.44, 3.6.3.1
   1-Pentadecanoylglycerophosphoethanolamine (C15:0 Pe) [extracellular] → 1-Pentadecanoylglycerophosphoethanolamine (C15:0 Pe) [cytosol]
   Evidence: PMID 10856719

3874. Transport of 1-Hexadecenoylglycerophosphoethanolamine (C16:1 Pe, Delta 9), EC 3.6.3.1
   ATP [cytosol] + H2O [cytosol] + 1-Hexadecenoylglycerophosphoethanolamine (C16:1 Pe, Delta 9) [cytosol] → ADP [cytosol] + H+ [cytosol] + Pi [cytosol] + 1-Hexadecenoylglycerophosphoethanolamine (C16:1 Pe, Delta 9) [extracellular]
   Genes: ATP11A or ATP11C
   Evidence: PMID 25947375

3875. Transport of 1-Hexadecenoylglycerophosphoethanolamine (C16:1 Pe, Delta 9), Vescicular, EC 3.6.3.44, 3.6.3.1
   1-Hexadecenoylglycerophosphoethanolamine (C16:1 Pe, Delta 9) [extracellular] → 1-Hexadecenoylglycerophosphoethanolamine (C16:1 Pe, Delta 9) [cytosol]
   Evidence: PMID 10856719

3876. Transport of 1-Heptadecanoylglycerophosphoethanolamine (C17:0 Pe), EC 3.6.3.1
   ATP [cytosol] + H2O [cytosol] + 1-Heptadecanoylglycerophosphoethanolamine (C17:0 Pe) [cytosol] → ADP [cytosol] + H+ [cytosol] + Pi [cytosol] + 1-Heptadecanoylglycerophosphoethanolamine (C17:0 Pe) [extracellular]
   Genes: ATP11A or ATP11C
   Evidence: PMID 25947375

3877. Transport of 1-Heptadecanoylglycerophosphoethanolamine (C17:0 Pe), Vescicular, EC 3.6.3.44, 3.6.3.1
   1-Heptadecanoylglycerophosphoethanolamine (C17:0 Pe) [extracellular] → 1-Heptadecanoylglycerophosphoethanolamine (C17:0 Pe) [cytosol]
   Evidence: PMID 10856719

3878. 1-Eicosatrienoylglycerophosphoethanolamine (Delta 11, 14, 17), Lpe (20:3), EC 3.6.3.1
   ATP [cytosol] + H2O [cytosol] + 1-Eicosatrienoylglycerophosphoethanolamine (Delta 11, 14, 17), Lpe (20:3) [cytosol] → ADP [cytosol] + H+ [cytosol] + Pi [cytosol] + 1-Eicosatrienoylglycerophosphoethanolamine (Delta 11, 14, 17), Lpe (20:3) [extracellular]
   Genes: ATP11A or ATP11C
   Evidence: PMID 25947375

3879. 1-Eicosatrienoylglycerophosphoethanolamine (Delta 11, 14, 17), Lpe (20:3), Vescicular, EC 3.6.3.44, 3.6.3.1
   1-Eicosatrienoylglycerophosphoethanolamine (Delta 11, 14, 17), Lpe (20:3) [extracellular] → 1-Eicosatrienoylglycerophosphoethanolamine (Delta 11, 14, 17), Lpe (20:3) [cytosol]
   Evidence: PMID 10856719

3880. Transport of 1-Docosahexenoylglyceroethanolamine (Delta 4, 7, 10, 13, 16, 19), Lpe (22:6), EC 3.6.3.1
   ATP [cytosol] + H2O [cytosol] + 1-Docosahexenoylglyceroethanolamine (Delta 4, 7, 10, 13, 16, 19), Lpe (22:6) [cytosol] → ADP [cytosol] + H+ [cytosol] + Pi [cytosol] + 1-Docosahexenoylglyceroethanolamine (Delta 4, 7, 10, 13, 16, 19), Lpe (22:6) [extracellular]
   Genes: ATP11A or ATP11C
   Evidence: PMID 25947375

3881. Transport of 1-Docosahexenoylglyceroethanolamine (Delta 4, 7, 10, 13, 16, 19), Lpe (22:6), Vescicular, EC 3.6.3.44, 3.6.3.1
   1-Docosahexenoylglyceroethanolamine (Delta 4, 7, 10, 13, 16, 19), Lpe (22:6) [extracellular] → 1-Docosahexenoylglyceroethanolamine (Delta 4, 7, 10, 13, 16, 19), Lpe (22:6) [cytosol]
   Evidence: PMID 10856719

3882. Transport of 2-Linoleoylglycerophosphoethanolamine, EC 3.6.3.1
   ATP [cytosol] + H2O [cytosol] + 2-Linoleoylglycerophosphoethanolamine [cytosol] → ADP [cytosol] + H+ [cytosol] + Pi [cytosol] + 2-Linoleoylglycerophosphoethanolamine [extracellular]
   Genes: ATP11A or ATP11C
   Evidence: PMID 25947375

3883. Transport of 2-Linoleoylglycerophosphoethanolamine, Vescicular, EC 3.6.3.44, 3.6.3.1
   2-Linoleoylglycerophosphoethanolamine [extracellular] → 2-Linoleoylglycerophosphoethanolamine [cytosol]
   Evidence: PMID 10856719

3884. Transport of 1-Arachidonoyl-Sn-Glycero-3-Phosphoethanolamine, EC 3.6.3.1
   ATP [cytosol] + H2O [cytosol] + 1-Arachidonoyl-Sn-Glycero-3-Phosphoethanolamine [cytosol] → ADP [cytosol] + H+ [cytosol] + Pi [cytosol] + 1-Arachidonoyl-Sn-Glycero-3-Phosphoethanolamine [extracellular]
   Genes: ATP11A or ATP11C
   Evidence: PMID 25947375

3885. Transport of 1-Arachidonoyl-Sn-Glycero-3-Phosphoethanolamine, Vescicular, EC 3.6.3.44, 3.6.3.1
   1-Arachidonoyl-Sn-Glycero-3-Phosphoethanolamine [extracellular] → 1-Arachidonoyl-Sn-Glycero-3-Phosphoethanolamine [cytosol]
   Evidence: PMID 10856719

3886. Transport of 1-Dihomo-Linolenoylglycerophosphoethanolamine (20:3, Delta 8, 11, 14), EC 3.6.3.1
   ATP [cytosol] + H2O [cytosol] + 1-Dihomo-Linolenoylglycerophosphoethanolamine (20:3, Delta 8, 11, 14) [cytosol] → ADP [cytosol] + H+ [cytosol] + Pi [cytosol] + 1-Dihomo-Linolenoylglycerophosphoethanolamine (20:3, Delta 8, 11, 14) [extracellular]
   Genes: ATP11A or ATP11C
   Evidence: PMID 25947375

3887. Transport of 1-Dihomo-Linolenoylglycerophosphoethanolamine (20:3, Delta 8, 11, 14), Vescicular, EC 3.6.3.44, 3.6.3.1
   1-Dihomo-Linolenoylglycerophosphoethanolamine (20:3, Delta 8, 11, 14) [extracellular] → 1-Dihomo-Linolenoylglycerophosphoethanolamine (20:3, Delta 8, 11, 14) [cytosol]
   Evidence: PMID 10856719

3888. Transport of 1-Linoleoylglycerophosphoethanolamine (Delta 9, 12), EC 3.6.3.1
   ATP [cytosol] + H2O [cytosol] + 1-Linoleoylglycerophosphoethanolamine (Delta 9,12) [cytosol] → ADP [cytosol] + H+ [cytosol] + Pi [cytosol] + 1-Linoleoylglycerophosphoethanolamine (Delta 9,12) [extracellular]
   Genes: ATP11A or ATP11C
   Evidence: PMID 25947375

3889. Transport of 1-Linoleoylglycerophosphoethanolamine (Delta 9, 12), Vescicular, EC 3.6.3.44, 3.6.3.1
   1-Linoleoylglycerophosphoethanolamine (Delta 9,12) [extracellular] → 1-Linoleoylglycerophosphoethanolamine (Delta 9,12) [cytosol]
   Evidence: PMID 10856719

3890. Transport of 1-Palmitoylglycerophosphoethanolamine, EC 3.6.3.1
   ATP [cytosol] + H2O [cytosol] + 1-Palmitoylglycerophosphoethanolamine [cytosol] → ADP [cytosol] + H+ [cytosol] + Pi [cytosol] + 1-Palmitoylglycerophosphoethanolamine [extracellular]
   Genes: ATP11A or ATP11C
   Evidence: PMID 25947375

3891. Transport of 1-Palmitoylglycerophosphoethanolamine, Vescicular, EC 3.6.3.1
   1-Palmitoylglycerophosphoethanolamine [extracellular] → 1-Palmitoylglycerophosphoethanolamine [cytosol]
   Evidence: PMID 10856719

3892. Transport of 1-Oleoylglycerophosphoethanolamine (Delta 9), EC 3.6.3.1
   ATP [cytosol] + H2O [cytosol] + 1-Oleoylglycerophosphoethanolamine (Delta 9) [cytosol] → ADP [cytosol] + H+ [cytosol] + Pi [cytosol] + 1-Oleoylglycerophosphoethanolamine (Delta 9) [extracellular]
   Genes: ATP11A or ATP11C
   Evidence: PMID 25947375

3893. Transport of 1-Oleoylglycerophosphoethanolamine (Delta 9), Vescicular, EC 3.6.3.1
   1-Oleoylglycerophosphoethanolamine (Delta 9) [extracellular] → 1-Oleoylglycerophosphoethanolamine (Delta 9) [cytosol]
   Evidence: PMID 10856719

3894. Transport of 1-Palmitoylglycerophosphocholine, EC 3.6.3.44, 3.6.3.1
   ATP [cytosol] + H2O [cytosol] + 1-Palmitoylglycerophosphocholine [cytosol] → ADP [cytosol] + H+ [cytosol] + Pi [cytosol] + 1-Palmitoylglycerophosphocholine [extracellular]
   Genes: ABCB4 or ATP8B1 or ATP8B2 or ABCA1 or ATP10A
   Evidence: PMID 9070263, 11355874, 25947375 Closed in the default model.

3895. Transport of 1-Palmitoylglycerophosphocholine, Vescicular, EC 3.6.3.44, 3.6.3.1
   1-Palmitoylglycerophosphocholine [extracellular] → 1-Palmitoylglycerophosphocholine [cytosol]
   Evidence: PMID 10856719 Closed in the default model.